Plant polysaccharide degradation in Clostridium hathewayi DSM 13479
Subsystem of AGORA 1.03 Clostridium hathewayi DSM 13479, a genome-scale metabolic model of Clostridium hathewayi DSM 13479. It holds 7 reactions and 21 genes.

reaction | equation | compartment | EC | gene rule | PMID
ARABASE3e: arabinotriose arabinosidase | Arabinotriose + 2 H2O → 3 L-arabinose | extracellular space | - | g.26553.CDS.3945 or g.26553.CDS.2711 or g.26553.CDS.4068 or g.26553.CDS.4485 | -
MANA4: Alpha-galactosidase (EC 3.2.1.22) | H2O + mannotriose (beta-1,4) ⇌ D-Galactose + Melibiose | cytosol | - | g.26553.CDS.3094 or g.26553.CDS.352 or g.26553.CDS.3034 or g.26553.CDS.1344 or g.26553.CDS.2067 or g.26553.CDS.31 or g.26553.CDS.993 | -
STYSGH: a-galactosidase (stachyose) | H2O + Stachyose ⇌ D-Galactose + Raffinose | cytosol | - | g.26553.CDS.352 or g.26553.CDS.3094 or g.26553.CDS.1344 or g.26553.CDS.3034 or g.26553.CDS.993 or g.26553.CDS.2067 or g.26553.CDS.31 | -
RAFGH: Raffinose galactohydrolase | H2O + Raffinose → D-Galactose + Sucrose | cytosol | 3.2.1, 3.2.1.22 | g.26553.CDS.2067 or g.26553.CDS.993 or g.26553.CDS.31 or g.26553.CDS.3034 or g.26553.CDS.1344 or g.26553.CDS.3094 or g.26553.CDS.352 | -
SUCR: sucrose hydrolyzing enzyme | H2O + Sucrose → D-Fructose + D-glucose | cytosol | 2.4.1.10, 2.4.1.4, 2.4.1.9 | (g.26553.CDS.1640 or g.26553.CDS.1129) or (g.26553.CDS.3030 or g.26553.CDS.967 or g.26553.CDS.3622 or g.26553.CDS.250 or g.26553.CDS.578) or g.26553.CDS.4235 | -
RAFH: raffinose hydrolyzing enzyme | H2O + Raffinose → D-Fructose + Melibiose | cytosol | 3.2.1.26 | g.26553.CDS.5539 or g.26553.CDS.1478 | -
GALS3: a-galactosidase (melibiose) | H2O + Melibiose → D-Galactose + D-glucose | cytosol | 3.2.1.22 | g.26553.CDS.3094 or g.26553.CDS.352 or g.26553.CDS.3034 or g.26553.CDS.1344 or g.26553.CDS.993 or g.26553.CDS.2067 or g.26553.CDS.31 | -